starch biosynthesis in Phycisphaera mikurensis
Subsystem of Phycisphaera-mikurensis (paromita98/RECONSTRUCTION-OF-GENOME-SCALE-METABOLIC-MODEL), a genome-scale metabolic model of Phycisphaera mikurensis. It holds 9 reactions and 2 genes.

1. alpha-D-Glucose 1-phosphate 1,6-phosphomutase, EC 5.4.2.2, 2.7.5.1
   Glucose-1-phosphate <=> D-glucose-6-phosphate  (cytosol)
   Genes: NC_017080_1_632109_633446

2. D-glucose-6-phosphate aldose-ketose-isomerase, EC 5.3.1.9
   D-glucose-6-phosphate <=> D-fructose-6-phosphate  (cytosol)
   Genes: NC_017080_1_3277846_3279411

3. beta-D-Glucose 6-phosphate ketol-isomerase, EC 5.3.1.9
   beta-D-Glucose 6-phosphate <=> D-fructose-6-phosphate  (cytosol)
   Genes: NC_017080_1_3277846_3279411

4. alpha-D-Glucose 6-phosphate ketol-isomerase, EC 5.3.1.9
   D-glucose-6-phosphate <=> beta-D-Glucose 6-phosphate  (cytosol)
   Genes: NC_017080_1_3277846_3279411

5. alpha-D-glucose 1,6-phosphomutase, EC 5.4.2.2, 2.7.5.1
   Glucose-1-phosphate <=> beta-D-Glucose 6-phosphate  (cytosol)
   Genes: NC_017080_1_632109_633446

6. D-Ribose 1,5-phosphomutase, EC 5.4.2.2, 2.7.5.1
   Ribose 1-phosphate <=> ribose-5-phosphate  (cytosol)
   Genes: NC_017080_1_632109_633446

7. alpha-D-Hexose 1-phosphate 1,6-phosphomutase, EC 5.4.2.2, 2.7.5.1
   alpha-D-Hexose 1-phosphate <=> alpha-D-Hexose 6-phosphate  (cytosol)
   Genes: NC_017080_1_632109_633446

8. D-Ribose 1,5-phosphomutase, EC 5.4.2.2, 2.7.5.1
   Ribose 1-phosphate <=> alpha-D-Ribose 5-phosphate  (cytosol)
   Genes: NC_017080_1_632109_633446

9. alpha-D-Glucose 6-phosphate ketol-isomerase, EC 5.3.1.9
   6-O-phosphonato-alpha-D-glucopyranose <=> 6-O-phosphonato-beta-D-fructofuranose  (cytosol)
   Genes: NC_017080_1_3277846_3279411